Glycolysis / Gluconeogenesis in Lentilactobacillus parabuchneri
Subsystem of Lactobacillus parabuchneri strain FAM23282 (Tjmoutinho/Lactobacillus), a genome-scale metabolic model of Lentilactobacillus parabuchneri. It holds 18 reactions and 26 genes.
The model file names no subsystems; reactions are grouped by the subsystem or pathway that their identifiers have in BiGG, VMH, KEGG or MetaCyc, so a group may be only a fragment of its pathway.

1. ITP:oxaloacetate carboxy-lyase (adding ITP; phosphoenolpyruvate-forming), EC 4.1.1.32
   Oxaloacetate + ITP ⇌ CO2 + Phosphoenolpyruvate + IDP  (cytosol)
   Genes: 152331_._25_._peg_._2028

2. ATP:pyruvate 2-O-phosphotransferase, EC 2.7.1.40
   ATP + Pyruvate ⇌ ADP + Phosphoenolpyruvate + H+  (cytosol)
   Genes: 152331_._25_._peg_._2136

3. 2-phospho-D-glycerate hydro-lyase (phosphoenolpyruvate-forming), EC 4.2.1.11
   2-Phospho-D-glycerate ⇌ H2O + Phosphoenolpyruvate  (cytosol)
   Genes: 152331_._25_._peg_._1853

4. D-Glyceraldehyde-3-phosphate:NAD+ oxidoreductase(phosphorylating), EC 1.2.1.12, 1.2.1.59
   NAD + Phosphate + Glyceraldehyde3-phosphate ⇌ NADH + H+ + 1,3-Bisphospho-D-glycerate  (cytosol)
   Genes: 152331_._25_._peg_._1094 or 152331_._25_._peg_._1850

5. ATP:3-phospho-D-glycerate 1-phosphotransferase, EC 2.7.2.3
   ATP + 3-Phosphoglycerate ⇌ ADP + 1,3-Bisphospho-D-glycerate  (cytosol)
   Genes: 152331_._25_._peg_._1851

6. GTP:oxaloacetate carboxy-lyase (adding GTP;phosphoenolpyruvate-forming), EC 4.1.1.32
   Oxaloacetate + GTP → CO2 + GDP + Phosphoenolpyruvate  (cytosol)
   Genes: 152331_._25_._peg_._2028

7. (S)-Lactate:NAD+ oxidoreductase, EC 1.1.1.27
   NAD + L-Lactate ⇌ NADH + Pyruvate + H+  (cytosol)
   Genes: (152331_._25_._peg_._1669 or 152331_._25_._peg_._498 or 152331_._25_._peg_._501) or (152331_._25_._peg_._1669 or 152331_._25_._peg_._498 or 152331_._25_._peg_._501)

8. pyruvate:thiamin diphosphate acetaldehydetransferase (decarboxylating), EC 1.2.4.1, 2.2.1.6, 4.1.1.1
   Pyruvate + TPP + H+ → CO2 + 2-Hydroxyethyl-ThPP  (cytosol)
   Genes: 152331_._25_._peg_._751 or (152331_._25_._peg_._40 and 152331_._25_._peg_._41)

9. 2-(alpha-Hydroxyethyl)thiamine diphosphate:lipoamide, EC 1.2.4.1
   Lipoamide + 2-Hydroxyethyl-ThPP ⇌ TPP + S-Acetyldihydrolipoamide  (cytosol)
   Genes: 152331_._25_._peg_._40 and 152331_._25_._peg_._41

10. acetyl-CoA:enzyme N6-(dihydrolipoyl)lysine S-acetyltransferase, EC 2.3.1.12
   Acetyl-CoA + Dihydrolipoamide ⇌ CoA + S-Acetyldihydrolipoamide  (cytosol)
   Genes: 152331_._25_._peg_._39

11. D-glyceraldehyde-3-phosphate aldose-ketose-isomerase, EC 5.3.1.1
   Glyceraldehyde3-phosphate ⇌ Glycerone-phosphate  (cytosol)
   Genes: 152331_._25_._peg_._1852

12. ATP:beta-D-glucose 6-phosphotransferase, EC 2.7.1.1, 2.7.1.2
   ATP + beta-D-Glucose ⇌ ADP + H+ + beta-D-Glucose 6-phosphate  (cytosol)
   Genes: 152331_._25_._peg_._1999

13. beta-D-Glucose 6-phosphate ketol-isomerase, EC 5.3.1.9
   beta-D-Glucose 6-phosphate ⇌ D-fructose-6-phosphate  (cytosol)
   Genes: 152331_._25_._peg_._924

14. alpha-D-Glucose 6-phosphate ketol-isomerase, EC 5.1.3.15, 5.3.1.9
   D-glucose-6-phosphate ⇌ beta-D-Glucose 6-phosphate  (cytosol)
   Genes: 152331_._25_._peg_._924

15. D-Glucose-1-phosphate:D-glucose-1-phosphate 6-phosphotransferase, EC 2.7.1.41
   2 H+ + 2 Glucose-1-phosphate ⇌ D-Glucose + alpha-D-glucose-1,6-biphosphate  (cytosol)
   Genes: 152331_._25_._peg_._139

16. 2-Phospho-D-glycerate 2,3-phosphomutase, EC 5.4.2.1, 5.4.2.11, 5.4.2.12
   2-Phospho-D-glycerate ⇌ 3-Phosphoglycerate  (cytosol)
   Genes: 152331_._25_._peg_._172 or 152331_._25_._peg_._1767

17. Ethanol:NAD+ oxidoreductase, EC 1.1.1.1, 1.1.1.71
   NAD + Ethanol ⇌ NADH + H+ + Acetaldehyde  (cytosol)
   Genes: (152331_._25_._peg_._1024 or 152331_._25_._peg_._1457 or 152331_._25_._peg_._1846 or 152331_._25_._peg_._1978 or 152331_._25_._peg_._2356) or (152331_._25_._peg_._1024 or 152331_._25_._peg_._1457 or 152331_._25_._peg_._1846 or 152331_._25_._peg_._1978 or 152331_._25_._peg_._2356)

18. alpha-D-Glucose 1-phosphate 1,6-phosphomutase, EC 5.4.2.2, 5.4.2.5
   Glucose-1-phosphate ⇌ D-glucose-6-phosphate  (cytosol)
   Genes: 152331_._25_._peg_._1102 or 152331_._25_._peg_._1911